One subsystem of model_r7 (LabFisUFV/lista-GEM), a genome-scale metabolic model of an organism or community that the file does not name: 958 reactions and 207 genes (part 2 of 6).
The model file names no subsystems; reactions are grouped by the subsystem or pathway that their identifiers have in BiGG, VMH, KEGG or MetaCyc, so a group may be only a fragment of its pathway.

161. Zinc transporter YKE4
   Zn(2+) [mitochondrion] <=> Zn(2+) [vacuole]
   Genes: ODQ72480.1
   Note: Included by getModelFromHomology

162. Sodium transport ATPase 5 (EC 3.6.3.7)
   ATP [cytoplasm] + H2O [cytoplasm] + sodium [cytoplasm] => ADP [cytoplasm] + H+ [cytoplasm] + phosphate [cytoplasm] + sodium [extracellular]
   Genes: ODQ70510.1 or ODQ72644.1
   Note: Included by getModelFromHomology

163. Broad-range acid phosphatase DET1 (EC 3.1.3.-) (Decreased ergosterol transport protein 1)
   ATP [cytoplasm] + H2O [cytoplasm] + sterols [extracellular] <=> ADP [cytoplasm] + H+ [cytoplasm] + phosphate [cytoplasm] + sterols [cytoplasm]
   Genes: ODQ68892.1 or ODQ69081.1 or ODQ69377.1 or ODQ69483.1 or ODQ71421.1 or ODQ72299.1 or ODQ73363.1 or ODQ74983.1 or ODQ76136.1
   Note: Included by getModelFromHomology

164. Calcium-transporting ATPase 2 (EC 3.6.3.8) (Vacuolar Ca(2+)-ATPase)
   H2O [vacuole] + Ca(2+) [cytoplasm] + ATP [vacuole] => H+ [vacuole] + phosphate [vacuole] + Ca(2+) [vacuole] + ADP [vacuole]
   Genes: ODQ75230.1
   Note: Included by getModelFromHomology

165. Calcium-transporting ATPase 2 (EC 3.6.3.8) (Vacuolar Ca(2+)-ATPase)
   H2O [cytoplasm] + Ca(2+) [cytoplasm] + ATP [vacuole] => H+ [vacuole] + phosphate [vacuole] + Ca(2+) [vacuole] + ADP [vacuole]
   Genes: ODQ69892.1
   Note: Included by getModelFromHomology

166. Anion/proton exchange transporter GEF1 (CLC protein GEF1) (ClC-A) (ClC-Y1) (Voltage-gated chloride channel) [Cleaved into: GEF1 N-terminal; GEF1 C-terminal]
   chloride [Golgi] <=> chloride [cytoplasm]
   Genes: ODQ72913.1 or ODQ73524.1
   Note: Included by getModelFromHomology

167. Probable phospholipid-transporting ATPase DNF3 (EC 3.6.3.1) (Aminophospholipid translocase) (APT) (Phospholipid translocase) (PLT)
   H2O [endoplasmic reticulum membrane] + ATP [endoplasmic reticulum membrane] + phospholipid [endoplasmic reticulum membrane] => H+ [endoplasmic reticulum membrane] + phosphate [endoplasmic reticulum membrane] + phospholipid [Golgi membrane] + ADP [endoplasmic reticulum membrane]
   Genes: ODQ72927.1 or ODQ74892.1 or ODQ75538.1
   Note: Included by getModelFromHomology

168. Magnesium transporter MRS2, mitochondrial (RNA-splicing protein MRS2)
   Mg(2+) [cytoplasm] <=> Mg(2+) [mitochondrion]
   Genes: ODQ74885.1
   Note: Included by getModelFromHomology

169. Copper-transporting ATPase (EC 3.6.3.54) (Cu(2+)-ATPase)
   ATP [cytoplasm] + H2O [cytoplasm] + Cu2(+) [cytoplasm] => ADP [cytoplasm] + H+ [cytoplasm] + phosphate [cytoplasm] + Cu2(+) [Golgi]
   Genes: ODQ71331.1
   Note: Included by getModelFromHomology

170. Iron-sulfur clusters transporter ATM1, mitochondrial
   ATP [mitochondrion] + H2O [mitochondrion] + porphyrin [mitochondrion] <=> ADP [mitochondrion] + H+ [mitochondrion] + phosphate [mitochondrion] + porphyrin [cytoplasm]
   Genes: ODQ68824.1 or ODQ68962.1 or ODQ69724.1 or ODQ69775.1 or ODQ70328.1 or ODQ71200.1 or ODQ71422.1 or ODQ72091.1 or ODQ72155.1 or ODQ73035.1 or ODQ73236.1 or ODQ73944.1 or ODQ73974.1 or ODQ74142.1 or ODQ75369.1 or ODQ75385.1
   Note: Included by getModelFromHomology

171. sulfite transport
   sulphite [cytoplasm] => sulphite [extracellular]
   Genes: ODQ75401.1
   Note: Identified from homology to Yarrowia lipolytica

172. L-malate transport
   (S)-malate [extracellular] <=> (S)-malate [cytoplasm]
   Genes: ODQ74192.1 or ODQ75268.1
   Note: Identified from homology to Yarrowia lipolytica

173. malate transport
   (S)-malate [cytoplasm] + phosphate [mitochondrion] => (S)-malate [mitochondrion] + phosphate [cytoplasm]
   Genes: ODQ72195.1
   Note: Included by getModelFromHomology

174. oxoglutarate/malate exchange
   (S)-malate [cytoplasm] + 2-oxoglutarate [mitochondrion] => (S)-malate [mitochondrion] + 2-oxoglutarate [cytoplasm]
   Genes: ODQ73198.1 or ODQ76709.1
   Note: Included by getModelFromHomology

175. 2-oxoadipate and 2-oxoglutarate transport
   2-oxoadipic acid [mitochondrion] + 2-oxoglutarate [cytoplasm] <=> 2-oxoadipic acid [cytoplasm] + 2-oxoglutarate [mitochondrion]
   Genes: ODQ73198.1 or ODQ76709.1
   Note: Included by getModelFromHomology

176. AKG transporter, mitochonrial
   2-oxoglutarate [cytoplasm] + citrate [mitochondrion] <=> 2-oxoglutarate [mitochondrion] + citrate [cytoplasm]
   Genes: ODQ72519.1
   Note: Included by getModelFromHomology

177. citrate transport
   citrate [extracellular] <=> citrate [cytoplasm]
   Note: Modeling reaction required for intercellular transport, gene unknown

178. citrate/isocitrate antiport
   citrate [cytoplasm] + isocitrate [peroxisome] <=> citrate [peroxisome] + isocitrate [cytoplasm]
   Note: Modeling reaction required for intercellular transport, gene unknown

179. citrate/malate antiport
   (S)-malate [cytoplasm] + citrate [peroxisome] <=> (S)-malate [peroxisome] + citrate [cytoplasm]
   Note: Modeling reaction required for intercellular transport, gene unknown

180. malate/oxaloacetate shuttle
   (S)-malate [peroxisome] + oxaloacetate [cytoplasm] <=> (S)-malate [cytoplasm] + oxaloacetate [peroxisome]
   Note: Modeling reaction required for intercellular transport, gene unknown

181. alpha-ketoglutarate/malate transporter
   2-oxoglutarate [cytoplasm] + (S)-malate [extracellular] <=> (S)-malate [cytoplasm] + 2-oxoglutarate [extracellular]
   Note: Modeling reaction required for intercellular transport, gene unknown

182. 2-oxoglutarate transport
   2-oxoglutarate [extracellular] <=> 2-oxoglutarate [cytoplasm]
   Note: Modeling reaction required for intercellular transport, gene unknown

183. 2-oxoglutarate transport
   2-oxoglutarate [cytoplasm] <=> 2-oxoglutarate [nucleus]
   Note: Modeling reaction required for intercellular transport, gene unknown

184. AKG transporter, peroxisome
   2-oxoglutarate [cytoplasm] <=> 2-oxoglutarate [peroxisome]
   Note: Modeling reaction required for intercellular transport, gene unknown

185. succinate transport
   succinate [extracellular] <=> succinate [cytoplasm]
   Genes: ODQ74192.1 or ODQ75268.1
   Note: Identified from homology to Yarrowia lipolytica

186. succinate transport
   phosphate [mitochondrion] + succinate [cytoplasm] => phosphate [cytoplasm] + succinate [mitochondrion]
   Genes: ODQ72195.1
   Note: Included by getModelFromHomology

187. succinate-fumarate transport
   fumarate [mitochondrion] + succinate [cytoplasm] => fumarate [cytoplasm] + succinate [mitochondrion]
   Genes: ODQ72907.1
   Note: Included by getModelFromHomology

188. formate transport
   fumarate [extracellular] <=> fumarate [cytoplasm]
   Note: Modeling reaction required for intercellular transport, gene unknown

189. (R)-mevalonate transport
   (R)-mevalonate [extracellular] <=> (R)-mevalonate [cytoplasm]
   Note: Modeling reaction required for intercellular transport, gene unknown

190. (R,R)-butanediol transport
   (R,R)-2,3-butanediol [cytoplasm] <=> (R,R)-2,3-butanediol [extracellular]
   Note: Modeling reaction required for intercellular transport, gene unknown

191. 3-hexaprenyl-4,5-dihydroxybenzoate transport
   3-hexaprenyl-4,5-dihydroxybenzoic acid [cytoplasm] <=> 3-hexaprenyl-4,5-dihydroxybenzoic acid [mitochondrion]
   Note: Modeling reaction required for intercellular transport, gene unknown

192. 5-formyltetrahydrofolic acid transport
   5-formyltetrahydrofolic acid [extracellular] <=> 5-formyltetrahydrofolic acid [cytoplasm]
   Note: Modeling reaction required for intercellular transport, gene unknown

193. acetic ester transport
   ethyl acetate [cytoplasm] => ethyl acetate [extracellular]
   Note: Modeling reaction required for intercellular transport, gene unknown

194. ceramide-2' (sphinganine:n-C24:0OH) transport
   ceramide-2' (C24) [endoplasmic reticulum] <=> ceramide-2' (C24) [Golgi]
   Note: Modeling reaction required for intercellular transport, gene unknown

195. ceramide-2' (sphinganine:n-C26:0OH) transport
   ceramide-2' (C26) [endoplasmic reticulum] <=> ceramide-2' (C26) [Golgi]
   Note: Modeling reaction required for intercellular transport, gene unknown

196. ceramide-3 (Phytosphingosine:n-C24:0OH) transport
   ceramide-3 (C24) [endoplasmic reticulum] <=> ceramide-3 (C24) [Golgi]
   Note: Modeling reaction required for intercellular transport, gene unknown

197. ceramide-3 (Phytosphingosine:n-C26:0OH) transport
   ceramide-3 (C26) [endoplasmic reticulum] <=> ceramide-3 (C26) [Golgi]
   Note: Modeling reaction required for intercellular transport, gene unknown

198. ethanolamine transport
   ethanolamine [extracellular] <=> ethanolamine [cytoplasm]
   Note: Modeling reaction required for intercellular transport, gene unknown

199. glycogen vacuolar 'transport' via autophagy
   glycogen [cytoplasm] => glycogen [vacuole]
   Note: Modeling reaction required for intercellular transport, gene unknown

200. isoamyl acetate transport
   isoamyl acetate [cytoplasm] => isoamyl acetate [extracellular]
   Note: Modeling reaction required for intercellular transport, gene unknown

201. isobutyl acetate transport
   isobutyl acetate [cytoplasm] => isobutyl acetate [extracellular]
   Note: Modeling reaction required for intercellular transport, gene unknown

202. isopentenyl diphosphate transport
   isopentenyl diphosphate [cytoplasm] <=> isopentenyl diphosphate [mitochondrion]
   Note: Modeling reaction required for intercellular transport, gene unknown

203. pentaprenyl diphosphate transport
   pentaprenyl diphosphate [cytoplasm] <=> pentaprenyl diphosphate [mitochondrion]
   Note: Modeling reaction required for intercellular transport, gene unknown

204. taurine transport
   taurine [cytoplasm] <=> taurine [extracellular]
   Note: Modeling reaction required for intercellular transport, gene unknown

205. (1->3)-beta-D-glucan transport
   (1->3)-beta-D-glucan [cell envelope] <=> (1->3)-beta-D-glucan [cytoplasm]
   Note: Modeling reaction required for intercellular transport, gene unknown

206. 1D-myo-inositol 1,3,4,5,6-pentakisphosphate diffusion
   myo-inositol 1,3,4,5,6-pentakisphosphate [cytoplasm] <=> myo-inositol 1,3,4,5,6-pentakisphosphate [nucleus]
   Note: Modeling reaction required for intercellular transport, gene unknown

207. 1D-myo-inositol 1-phosphate transport
   1D-myo-inositol 1-phosphate [endoplasmic reticulum] <=> 1D-myo-inositol 1-phosphate [cytoplasm]
   Note: Modeling reaction required for intercellular transport, gene unknown

208. 2-dehydro-3-deoxy-D-arabino-heptonate7-phohsphate transport
   7-phospho-2-dehydro-3-deoxy-D-arabino-heptonic acid [cytoplasm] <=> 7-phospho-2-dehydro-3-deoxy-D-arabino-heptonic acid [mitochondrion]
   Note: Modeling reaction required for intercellular transport, gene unknown

209. 2-dehydropantoate transport
   2-dehydropantoate [cytoplasm] <=> 2-dehydropantoate [mitochondrion]
   Note: Modeling reaction required for intercellular transport, gene unknown

210. 2-isopropylmalate transport
   2-isopropylmalate [cytoplasm] <=> 2-isopropylmalate [extracellular]
   Note: Modeling reaction required for intercellular transport, gene unknown

211. 2-isopropylmalate transport
   2-isopropylmalate [cytoplasm] <=> 2-isopropylmalate [mitochondrion]
   Note: Modeling reaction required for intercellular transport, gene unknown

212. 2-methyl-1-butanol transport
   2-methylbutanol [cytoplasm] <=> 2-methylbutanol [extracellular]
   Note: Modeling reaction required for intercellular transport, gene unknown

213. 2-methyl-1-butanol transport
   2-methylbutanol [cytoplasm] <=> 2-methylbutanol [mitochondrion]
   Note: Modeling reaction required for intercellular transport, gene unknown

214. 2-methylbutanal transport
   2-methylbutanal [cytoplasm] <=> 2-methylbutanal [extracellular]
   Note: Modeling reaction required for intercellular transport, gene unknown

215. 2-methylbutanal transport
   2-methylbutanal [cytoplasm] <=> 2-methylbutanal [mitochondrion]
   Note: Modeling reaction required for intercellular transport, gene unknown

216. 2-methylpropanal transport
   isobutyraldehyde [cytoplasm] <=> isobutyraldehyde [extracellular]
   Note: Modeling reaction required for intercellular transport, gene unknown

217. 2-methylpropanal transport
   isobutyraldehyde [cytoplasm] <=> isobutyraldehyde [mitochondrion]
   Note: Modeling reaction required for intercellular transport, gene unknown

218. 2-oxobutanoate transporter
   2-oxobutanoate [cytoplasm] <=> 2-oxobutanoate [mitochondrion]
   Note: Modeling reaction required for intercellular transport, gene unknown

219. 2-phenylethanol transport
   2-phenylethanol [extracellular] <=> 2-phenylethanol [cytoplasm]
   Note: Modeling reaction required for intercellular transport, gene unknown

220. 2-phenylethanol transport
   2-phenylethanol [mitochondrion] <=> 2-phenylethanol [cytoplasm]
   Note: Modeling reaction required for intercellular transport, gene unknown

221. 3-carboxy-4-methyl-2-oxopentanoate transport
   (2S)-2-isopropyl-3-oxosuccinate [cytoplasm] <=> (2S)-2-isopropyl-3-oxosuccinate [mitochondrion]
   Note: Modeling reaction required for intercellular transport, gene unknown

222. 3-methyl-oxopentanoate trasport
   (S)-3-methyl-2-oxopentanoate [extracellular] <=> (S)-3-methyl-2-oxopentanoate [cytoplasm]
   Note: Modeling reaction required for intercellular transport, gene unknown

223. 3-methyl-2-oxopentanoate transport
   (S)-3-methyl-2-oxopentanoate [cytoplasm] <=> (S)-3-methyl-2-oxopentanoate [mitochondrion]
   Note: Modeling reaction required for intercellular transport, gene unknown

224. 3-methylbutanal transport
   3-methylbutanal [cytoplasm] <=> 3-methylbutanal [extracellular]
   Note: Modeling reaction required for intercellular transport, gene unknown

225. 3-methylbutanal transport
   3-methylbutanal [cytoplasm] <=> 3-methylbutanal [mitochondrion]
   Note: Modeling reaction required for intercellular transport, gene unknown

226. 3-octaprenyl-4-hydroxybenzoate transport
   3-hexaprenyl-4-hydroxybenzoic acid [cytoplasm] <=> 3-hexaprenyl-4-hydroxybenzoic acid [mitochondrion]
   Note: Modeling reaction required for intercellular transport, gene unknown

227. 4-aminobenzoate transport
   4-aminobenzoate [cytoplasm] <=> 4-aminobenzoate [extracellular]
   Note: Modeling reaction required for intercellular transport, gene unknown

228. 4-aminobenzoate transport
   4-aminobenzoate [cytoplasm] <=> 4-aminobenzoate [mitochondrion]
   Note: Modeling reaction required for intercellular transport, gene unknown

229. 4-hydroxy-2-oxoglutarate transport
   4-hydroxy-2-oxoglutarate [cytoplasm] <=> 4-hydroxy-2-oxoglutarate [mitochondrion]
   Note: Modeling reaction required for intercellular transport, gene unknown

230. 4-hydroxy-2-oxoglutarate transport
   4-hydroxy-2-oxoglutarate [cytoplasm] <=> 4-hydroxy-2-oxoglutarate [peroxisome]
   Note: Modeling reaction required for intercellular transport, gene unknown

231. 4-hydroxybenzoate transport
   4-hydroxybenzoate [cytoplasm] <=> 4-hydroxybenzoate [mitochondrion]
   Note: Modeling reaction required for intercellular transport, gene unknown

232. 5-aminolevulinate transport
   5-aminolevulinate [cytoplasm] <=> 5-aminolevulinate [mitochondrion]
   Note: Modeling reaction required for intercellular transport, gene unknown

233. 7,8-diaminononanoate transport
   7,8-diaminononanoate [extracellular] <=> 7,8-diaminononanoate [cytoplasm]
   Note: Modeling reaction required for intercellular transport, gene unknown

234. acetaldehyde transport
   acetaldehyde [mitochondrion] <=> acetaldehyde [cytoplasm]
   Note: Modeling reaction required for intercellular transport, gene unknown

235. acetaldehyde transport
   acetaldehyde [extracellular] <=> acetaldehyde [cytoplasm]
   Note: Modeling reaction required for intercellular transport, gene unknown

236. acetate transport
   acetate [cytoplasm] <=> acetate [nucleus]
   Note: Modeling reaction required for intercellular transport, gene unknown

237. acetyl-CoA transport
   acetyl-CoA [cytoplasm] <=> acetyl-CoA [nucleus]
   Note: Modeling reaction required for intercellular transport, gene unknown

238. acetylcarnitine transport
   O-acetylcarnitine [peroxisome] => O-acetylcarnitine [cytoplasm]
   Note: Modeling reaction required for intercellular transport, gene unknown

239. ADP transport
   ADP [cytoplasm] <=> ADP [nucleus]
   Note: Modeling reaction required for intercellular transport, gene unknown

240. ADP transport
   ADP [cytoplasm] <=> ADP [endoplasmic reticulum]
   Note: Modeling reaction required for intercellular transport, gene unknown

241. AMP transport
   AMP [nucleus] <=> AMP [cytoplasm]
   Note: Modeling reaction required for intercellular transport, gene unknown

242. ATP diffusion
   ATP [cytoplasm] <=> ATP [nucleus]
   Note: Modeling reaction required for intercellular transport, gene unknown

243. ATP transport
   ATP [cytoplasm] <=> ATP [endoplasmic reticulum]
   Note: Modeling reaction required for intercellular transport, gene unknown

244. bicarbonate transport
   bicarbonate [cytoplasm] <=> bicarbonate [nucleus]
   Note: Modeling reaction required for intercellular transport, gene unknown

245. CDP transport
   CDP [cytoplasm] <=> CDP [nucleus]
   Note: Modeling reaction required for intercellular transport, gene unknown

246. ceramide transport
   ceramide-1 (C24) [Golgi] <=> ceramide-1 (C24) [endoplasmic reticulum]
   Note: Modeling reaction required for intercellular transport, gene unknown

247. ceramide transport
   ceramide-2 (C24) [Golgi] <=> ceramide-2 (C24) [endoplasmic reticulum]
   Note: Modeling reaction required for intercellular transport, gene unknown

248. ceramide transport
   ceramide-4 (C24) [Golgi] <=> ceramide-4 (C24) [endoplasmic reticulum]
   Note: Modeling reaction required for intercellular transport, gene unknown

249. ceramide transport
   ceramide-1 (C26) [Golgi] <=> ceramide-1 (C26) [endoplasmic reticulum]
   Note: Modeling reaction required for intercellular transport, gene unknown

250. ceramide transport
   ceramide-2 (C26) [Golgi] <=> ceramide-2 (C26) [endoplasmic reticulum]
   Note: Modeling reaction required for intercellular transport, gene unknown

251. ceramide transport
   ceramide-4 (C26) [Golgi] <=> ceramide-4 (C26) [endoplasmic reticulum]
   Note: Modeling reaction required for intercellular transport, gene unknown

252. choline transport
   choline [cell envelope] <=> choline [cytoplasm]
   Note: Modeling reaction required for intercellular transport, gene unknown

253. Protein PNS1 (pH nine-sensitive protein 1)
   choline [cytoplasm] <=> choline [extracellular]
   Genes: ODQ70817.1
   Note: Included by getModelFromHomology

254. CO2 transport
   CO2 [cytoplasm] <=> CO2 [endoplasmic reticulum]
   Note: Modeling reaction required for intercellular transport, gene unknown

255. CO2 transport
   CO2 [nucleus] <=> CO2 [cytoplasm]
   Note: Modeling reaction required for intercellular transport, gene unknown

256. CO2 transport
   CO2 [cytoplasm] <=> CO2 [peroxisome]
   Note: Modeling reaction required for intercellular transport, gene unknown

257. CO2 transport
   CO2 [cytoplasm] <=> CO2 [mitochondrion]
   Note: Modeling reaction required for intercellular transport, gene unknown

258. CO2 transport
   CO2 [cytoplasm] <=> CO2 [extracellular]
   Note: Modeling reaction required for intercellular transport, gene unknown

259. coenzyme A transport
   CoA [cytoplasm] <=> CoA [endoplasmic reticulum]
   Note: Modeling reaction required for intercellular transport, gene unknown

260. coenzyme A transport
   CoA [cytoplasm] <=> CoA [nucleus]
   Note: Modeling reaction required for intercellular transport, gene unknown

261. coenzyme A transport
   CoA [peroxisome] <=> CoA [cytoplasm]
   Note: Modeling reaction required for intercellular transport, gene unknown

262. D-arabinose transport
   D-arabinose [extracellular] <=> D-arabinose [cytoplasm]
   Note: Modeling reaction required for intercellular transport, gene unknown

263. D-erythrose 4-phosphate transport
   D-erythrose 4-phosphate [cytoplasm] <=> D-erythrose 4-phosphate [mitochondrion]
   Note: Modeling reaction required for intercellular transport, gene unknown

264. D-glucosamine 6-phosphate uniport
   alpha-D-glucosamine 6-phosphate [extracellular] <=> alpha-D-glucosamine 6-phosphate [cytoplasm]
   Note: Modeling reaction required for intercellular transport, gene unknown

265. D-sorbitol transport
   D-glucitol [extracellular] <=> D-glucitol [cytoplasm]
   Note: Modeling reaction required for intercellular transport, gene unknown

266. dADP transport
   dADP [cytoplasm] <=> dADP [nucleus]
   Note: Modeling reaction required for intercellular transport, gene unknown

267. dCDP transport
   dCDP [cytoplasm] <=> dCDP [nucleus]
   Note: Modeling reaction required for intercellular transport, gene unknown

268. deamino-NAD+ diffusion
   deamido-NAD(+) [cytoplasm] <=> deamido-NAD(+) [nucleus]
   Note: Modeling reaction required for intercellular transport, gene unknown

269. deoxyadenosine transport
   2'-deoxyadenosine [extracellular] => 2'-deoxyadenosine [cytoplasm]
   Note: Modeling reaction required for intercellular transport, gene unknown

270. deoxyinosine transport
   2'-deoxyinosine [extracellular] => 2'-deoxyinosine [cytoplasm]
   Note: Modeling reaction required for intercellular transport, gene unknown

271. dGDP transport
   dGDP [cytoplasm] <=> dGDP [nucleus]
   Note: Modeling reaction required for intercellular transport, gene unknown

272. dhnpt transport
   7,8-dihydroneopterin [cytoplasm] <=> 7,8-dihydroneopterin [mitochondrion]
   Note: Modeling reaction required for intercellular transport, gene unknown

273. dihydrofolate transport
   dihydrofolic acid [cytoplasm] <=> dihydrofolic acid [mitochondrion]
   Note: Modeling reaction required for intercellular transport, gene unknown

274. dihydropteroate transport
   7,8-dihydropteroate [cytoplasm] <=> 7,8-dihydropteroate [mitochondrion]
   Note: Modeling reaction required for intercellular transport, gene unknown

275. dihydroxyacetone phosphate transport
   dihydroxyacetone phosphate [mitochondrion] <=> dihydroxyacetone phosphate [cytoplasm]
   Note: Modeling reaction required for intercellular transport, gene unknown

276. dihydroxyacetone phosphate transport, cytoplasm-ER membrane
   dihydroxyacetone phosphate [cytoplasm] <=> dihydroxyacetone phosphate [endoplasmic reticulum membrane]
   Note: Modeling reaction required for intercellular transport, gene unknown

277. dihydroxyacetone phosphate transport, cytoplasm-lipid particle
   dihydroxyacetone phosphate [cytoplasm] <=> dihydroxyacetone phosphate [lipid particle]
   Note: Modeling reaction required for intercellular transport, gene unknown

278. diphosphate transport
   diphosphate [cytoplasm] <=> diphosphate [peroxisome]
   Note: Modeling reaction required for intercellular transport, gene unknown

279. dolichol phosphate transport
   dolichyl phosphate [cytoplasm] <=> dolichyl phosphate [endoplasmic reticulum]
   Note: Modeling reaction required for intercellular transport, gene unknown

280. dTTP uniport
   dTTP [extracellular] <=> dTTP [cytoplasm]
   Note: Modeling reaction required for intercellular transport, gene unknown

281. dUDP diffusion
   dUDP [cytoplasm] <=> dUDP [nucleus]
   Note: Modeling reaction required for intercellular transport, gene unknown

282. dUMP transport
   dUMP [cytoplasm] <=> dUMP [nucleus]
   Note: Modeling reaction required for intercellular transport, gene unknown

283. ethanol transport
   ethanol [cytoplasm] <=> ethanol [extracellular]
   Note: Modeling reaction required for intercellular transport, gene unknown

284. ethanol transport, mitochondrial
   ethanol [cytoplasm] <=> ethanol [mitochondrion]
   Note: Modeling reaction required for intercellular transport, gene unknown

285. farnesyl diphosphate transport
   farnesyl diphosphate [cytoplasm] <=> farnesyl diphosphate [mitochondrion]
   Note: Modeling reaction required for intercellular transport, gene unknown

286. formate transport
   formate [mitochondrion] => formate [cytoplasm]
   Note: Modeling reaction required for intercellular transport, gene unknown

287. formate transport
   formate [extracellular] <=> formate [cytoplasm]
   Note: Modeling reaction required for intercellular transport, gene unknown

288. GDP transport
   GDP [Golgi] <=> GDP [cytoplasm]
   Note: Modeling reaction required for intercellular transport, gene unknown

289. GDP transport
   GDP [cytoplasm] <=> GDP [nucleus]
   Note: Modeling reaction required for intercellular transport, gene unknown

290. glycerol-3-phosphate shuttle
   glycerol 3-phosphate [cytoplasm] <=> glycerol 3-phosphate [mitochondrion]
   Note: Modeling reaction required for intercellular transport, gene unknown

291. glycerol 3-phosphate transport, mitochondrion-mitochondrial membrane
   glycerol 3-phosphate [mitochondrion] <=> glycerol 3-phosphate [mitochondrial membrane]
   Note: Modeling reaction required for intercellular transport, gene unknown

292. glycoaldehyde transport
   glycolaldehyde [extracellular] <=> glycolaldehyde [cytoplasm]
   Note: Modeling reaction required for intercellular transport, gene unknown

293. glycoaldehyde transport
   glycolaldehyde [cytoplasm] <=> glycolaldehyde [mitochondrion]
   Note: Modeling reaction required for intercellular transport, gene unknown

294. glyoxylate transport
   glyoxylate [cytoplasm] <=> glyoxylate [extracellular]
   Note: Modeling reaction required for intercellular transport, gene unknown

295. glyoxylate transport
   glyoxylate [cytoplasm] <=> glyoxylate [peroxisome]
   Note: Modeling reaction required for intercellular transport, gene unknown

296. guanosine transport
   guanosine [extracellular] => guanosine [cytoplasm]
   Note: Modeling reaction required for intercellular transport, gene unknown

297. guanosine transport
   guanosine [cytoplasm] => guanosine [mitochondrion]
   Note: Modeling reaction required for intercellular transport, gene unknown

298. H+ diffusion
   H+ [extracellular] => H+ [cytoplasm]
   Note: Modeling reaction required for intercellular transport, gene unknown

299. H+ diffusion
   H+ [cytoplasm] <=> H+ [endoplasmic reticulum]
   Note: Modeling reaction required for intercellular transport, gene unknown

300. H+ diffusion
   H+ [cytoplasm] <=> H+ [Golgi]
   Note: Modeling reaction required for intercellular transport, gene unknown

301. H+ diffusion
   H+ [cytoplasm] <=> H+ [lipid particle]
   Note: Modeling reaction required for intercellular transport, gene unknown

302. H+ diffusion
   H+ [cytoplasm] <=> H+ [nucleus]
   Note: Modeling reaction required for intercellular transport, gene unknown

303. H+ diffusion
   H+ [cytoplasm] <=> H+ [peroxisome]
   Note: Modeling reaction required for intercellular transport, gene unknown

304. H+ diffusion
   H+ [cytoplasm] <=> H+ [vacuole]
   Note: Modeling reaction required for intercellular transport, gene unknown

305. hexadecanoate (n-C16:0) transport
   palmitate [extracellular] <=> palmitate [cytoplasm]
   Note: Modeling reaction required for intercellular transport, gene unknown

306. fatty acid transport
   palmitate [cytoplasm] <=> palmitate [peroxisome]
   Note: Modeling reaction required for intercellular transport, gene unknown

307. palmitate transport, cytoplasm-ER membrane
   palmitate [cytoplasm] <=> palmitate [endoplasmic reticulum membrane]
   Note: Modeling reaction required for intercellular transport, gene unknown

308. hexadecanoate (n-C16:0) transport, cytoplasm-lipid particle
   palmitate [cytoplasm] <=> palmitate [lipid particle]
   Note: Modeling reaction required for intercellular transport, gene unknown

309. palmitate transport, cell envelope-cytoplasm
   palmitate [cell envelope] <=> palmitate [cytoplasm]
   Note: Modeling reaction required for intercellular transport, gene unknown

310. palmitate transport, mitochondrial membrane-cytoplasm
   palmitate [mitochondrial membrane] <=> palmitate [cytoplasm]
   Note: Modeling reaction required for intercellular transport, gene unknown

311. hexadecenoate (n-C16:1) transport
   palmitoleate [extracellular] <=> palmitoleate [cytoplasm]
   Note: Modeling reaction required for intercellular transport, gene unknown

312. fatty acid transport
   palmitoleate [cytoplasm] <=> palmitoleate [peroxisome]
   Note: Modeling reaction required for intercellular transport, gene unknown

313. palmitoleate transport, cytoplasm-ER membrane
   palmitoleate [cytoplasm] <=> palmitoleate [endoplasmic reticulum membrane]
   Note: Modeling reaction required for intercellular transport, gene unknown

314. hexadecenoate (n-C16:1) transport, cytoplasm-lipid particle
   palmitoleate [cytoplasm] <=> palmitoleate [lipid particle]
   Note: Modeling reaction required for intercellular transport, gene unknown

315. palmitoleate transport, cell envelope-cytoplasm
   palmitoleate [cell envelope] <=> palmitoleate [cytoplasm]
   Note: Modeling reaction required for intercellular transport, gene unknown

316. hydrogen peroxide transport
   hydrogen peroxide [cytoplasm] <=> hydrogen peroxide [nucleus]
   Note: Modeling reaction required for intercellular transport, gene unknown

317. hydroxymethylglutaryl-CoA transport
   3-hydroxy-3-methylglutaryl-CoA [cytoplasm] <=> 3-hydroxy-3-methylglutaryl-CoA [mitochondrion]
   Note: Modeling reaction required for intercellular transport, gene unknown

318. hypoxanthine transport
   hypoxanthine [extracellular] <=> hypoxanthine [cytoplasm]
   Note: Modeling reaction required for intercellular transport, gene unknown

319. indole-3-acetaldehyde transport
   indol-3-ylacetaldehyde [cytoplasm] <=> indol-3-ylacetaldehyde [mitochondrion]
   Note: Modeling reaction required for intercellular transport, gene unknown

320. indole-3-acetaldehyde transport
   indol-3-ylacetaldehyde [cytoplasm] <=> indol-3-ylacetaldehyde [extracellular]
   Note: Modeling reaction required for intercellular transport, gene unknown

321. indole-3-acetate transport
   indole-3-acetate [cytoplasm] <=> indole-3-acetate [mitochondrion]
   Note: Modeling reaction required for intercellular transport, gene unknown

322. inosine transport
   inosine [extracellular] => inosine [cytoplasm]
   Note: Modeling reaction required for intercellular transport, gene unknown

323. inositol hexakisphosphate transport
   myo-inositol hexakisphosphate [cytoplasm] <=> myo-inositol hexakisphosphate [nucleus]
   Note: Modeling reaction required for intercellular transport, gene unknown

324. IPC transport
   inositol-P-ceramide B (C24) [Golgi] <=> inositol-P-ceramide B (C24) [endoplasmic reticulum]
   Note: Modeling reaction required for intercellular transport, gene unknown

325. IPC transport
   inositol-P-ceramide B' (C24) [Golgi] <=> inositol-P-ceramide B' (C24) [endoplasmic reticulum]
   Note: Modeling reaction required for intercellular transport, gene unknown

326. IPC transport
   inositol-P-ceramide C (C24) [Golgi] <=> inositol-P-ceramide C (C24) [endoplasmic reticulum]
   Note: Modeling reaction required for intercellular transport, gene unknown

327. IPC transport
   inositol-P-ceramide D (C24) [Golgi] <=> inositol-P-ceramide D (C24) [endoplasmic reticulum]
   Note: Modeling reaction required for intercellular transport, gene unknown

328. IPC transport
   inositol-P-ceramide B (C26) [Golgi] <=> inositol-P-ceramide B (C26) [endoplasmic reticulum]
   Note: Modeling reaction required for intercellular transport, gene unknown

329. IPC transport
   inositol-P-ceramide B' (C26) [Golgi] <=> inositol-P-ceramide B' (C26) [endoplasmic reticulum]
   Note: Modeling reaction required for intercellular transport, gene unknown

330. IPC transport
   inositol-P-ceramide C (C26) [Golgi] <=> inositol-P-ceramide C (C26) [endoplasmic reticulum]
   Note: Modeling reaction required for intercellular transport, gene unknown

331. IPC transport
   inositol-P-ceramide D (C26) [Golgi] <=> inositol-P-ceramide D (C26) [endoplasmic reticulum]
   Note: Modeling reaction required for intercellular transport, gene unknown

332. isoamyl alcohol transport
   isoamylol [cytoplasm] <=> isoamylol [extracellular]
   Note: Modeling reaction required for intercellular transport, gene unknown

333. isoamyl alcohol transport
   isoamylol [cytoplasm] <=> isoamylol [mitochondrion]
   Note: Modeling reaction required for intercellular transport, gene unknown

334. isobutyl alcohol transport
   isobutanol [cytoplasm] <=> isobutanol [extracellular]
   Note: Modeling reaction required for intercellular transport, gene unknown

335. isobutyl alcohol transport
   isobutanol [cytoplasm] <=> isobutanol [mitochondrion]
   Note: Modeling reaction required for intercellular transport, gene unknown

336. L-alanine transport
   L-alanine [mitochondrion] => L-alanine [cytoplasm]
   Note: Modeling reaction required for intercellular transport, gene unknown

337. L-arabinitol transport
   L-arabinitol [extracellular] <=> L-arabinitol [cytoplasm]
   Note: Modeling reaction required for intercellular transport, gene unknown

338. L-arabinoase transport
   L-arabinose [extracellular] <=> L-arabinose [cytoplasm]
   Note: Modeling reaction required for intercellular transport, gene unknown

339. L-carnitine transport
   (R)-carnitine [mitochondrion] => (R)-carnitine [cytoplasm]
   Note: Modeling reaction required for intercellular transport, gene unknown

340. L-erythro-4-hydroxyglutamate transport
   erythro-4-hydroxy-L-glutamic acid [cytoplasm] <=> erythro-4-hydroxy-L-glutamic acid [mitochondrion]
   Note: Modeling reaction required for intercellular transport, gene unknown

341. L-erythro-4-hydroxyglutamate transport
   erythro-4-hydroxy-L-glutamic acid [cytoplasm] <=> erythro-4-hydroxy-L-glutamic acid [peroxisome]
   Note: Modeling reaction required for intercellular transport, gene unknown

342. L-homoserine transport
   L-homoserine [extracellular] <=> L-homoserine [cytoplasm]
   Note: Modeling reaction required for intercellular transport, gene unknown

343. L-isoleucine transport
   L-isoleucine [mitochondrion] => L-isoleucine [cytoplasm]
   Note: Modeling reaction required for intercellular transport, gene unknown

344. L-sorbitol transport
   L-glucitol [extracellular] <=> L-glucitol [cytoplasm]
   Note: Modeling reaction required for intercellular transport, gene unknown

345. L-sorbose transport
   L-sorbose [extracellular] <=> L-sorbose [cytoplasm]
   Note: Modeling reaction required for intercellular transport, gene unknown

346. M(IP)2C transport
   inositol phosphomannosylinositol phosphoceramide A (C24) [Golgi] <=> inositol phosphomannosylinositol phosphoceramide A (C24) [endoplasmic reticulum]
   Note: Modeling reaction required for intercellular transport, gene unknown

347. M(IP)2C transport
   inositol phosphomannosylinositol phosphoceramide B (C24) [Golgi] <=> inositol phosphomannosylinositol phosphoceramide B (C24) [endoplasmic reticulum]
   Note: Modeling reaction required for intercellular transport, gene unknown

Subsystem: Transport